EMBL GEMs Lachnospira multipara ATCC 19207: Inorganic Ion Transport and Metabolism
Organism: Lachnospira multipara ATCC 19207
25 reactions and 12 genes.
The model file names no subsystems; reactions are grouped by the subsystem or pathway that their identifiers have in BiGG, VMH, KEGG or MetaCyc, so a group may be only a fragment of its pathway.

reaction | equation | compartment | EC | gene rule | PMID
Calcium / sodium antiporter (1:1) | Calcium [cytosol] + Sodium [periplasm] <-> Sodium [cytosol] + Calcium [periplasm] | several | - | WP_027430311.1 | -
Chloride transport out via proton antiport (2:1) (periplasm) | H+ [cytosol] + 2 Chloride [periplasm] -> 2 Chloride [cytosol] + H+ [periplasm] | several | - | - | -
Enterochelin Esterase | Enterochelin + 3 H2O -> 3 2,3-dihydroxybenzoylserine + 3 H+ | cytosol | 3.1.1 | - | -
Potassium transport in via proton symport (periplasm) | H+ [periplasm] + Potassium [periplasm] -> H+ [cytosol] + Potassium [cytosol] | several | - | WP_034245090.1 | -
Magnesium (Mg+2) ABC transporter (ubtake, periplasm) | ATP [cytosol] + H2O [cytosol] + Magnesium [periplasm] -> ADP [cytosol] + H+ [cytosol] + Magnesium [cytosol] + Phosphate [cytosol] | several | 3.6.3.2 | WP_027430380.1 | -
Ammonia reversible transport (periplasm) | Ammonium [periplasm] <-> Ammonium [cytosol] | several | - | none (spontaneous) | -
Sulfate transport in via proton symport (periplasm to cytoplasm) | H+ [periplasm] + Sulfate [periplasm] -> H+ [cytosol] + Sulfate [cytosol] | several | - | WP_027430908.1 | -
Cadmium (Cd+2) ABC transporter (periplasm) | ATP [cytosol] + Cadmium [cytosol] + H2O [cytosol] -> ADP [cytosol] + H+ [cytosol] + Phosphate [cytosol] + Cadmium [periplasm] | several | 3.6.3.46 | WP_027431595.1 | -
Cadmium (+2) transport in via permease (no H+) | Cadmium [periplasm] -> Cadmium [cytosol] | several | - | WP_027430197.1 | -
Cadmium (Cd+2) transport out via proton antiport (periplasm) | Cadmium [cytosol] + H+ [periplasm] -> H+ [cytosol] + Cadmium [periplasm] | several | - | WP_034246475.1 | -
Cobalt (Co+2) ABC transporter (periplasm) | ATP [cytosol] + Co2+ [cytosol] + H2O [cytosol] -> ADP [cytosol] + H+ [cytosol] + Phosphate [cytosol] + Co2+ [periplasm] | several | - | WP_027431595.1 | -
Cobalt transport in via permease (no H+) | Co2+ [periplasm] -> Co2+ [cytosol] | several | - | WP_027430197.1 | -
Cobalt (Co+2) transport out via proton antiport (periplasm) | Co2+ [cytosol] + H+ [periplasm] -> H+ [cytosol] + Co2+ [periplasm] | several | - | WP_034246475.1 | -
Copper (Cu+2) ABC transporter (periplasm) | ATP [cytosol] + Cu2+ [cytosol] + H2O [cytosol] -> ADP [cytosol] + H+ [cytosol] + Phosphate [cytosol] + Cu2+ [periplasm] | several | 3.6.3.4 | WP_027431595.1 | -
Copper transport in via permease (no H+) | Cu2+ [periplasm] -> Cu2+ [cytosol] | several | - | WP_027430197.1 | -
Iron (II) transport via ABC system (periplasm) | ATP [cytosol] + H2O [cytosol] + Fe2+ [periplasm] -> ADP [cytosol] + Fe2+ [cytosol] + H+ [cytosol] + Phosphate [cytosol] | several | - | WP_081669371.1 | -
Iron (Fe+2) transport out via proton antiport (periplasm) | Fe2+ [cytosol] + H+ [periplasm] -> H+ [cytosol] + Fe2+ [periplasm] | several | - | WP_034246475.1 | -
Iron (+2) transport in via permease (no H+) | Fe2+ [periplasm] -> Fe2+ [cytosol] | several | - | WP_027430197.1 | -
Manganese (Mn+2) transport out via proton antiport (periplasm) | Mn2+ [cytosol] + H+ [periplasm] -> H+ [cytosol] + Mn2+ [periplasm] | several | - | WP_034246475.1 | -
Manganese transport in via permease (no H+) | Mn2+ [periplasm] -> Mn2+ [cytosol] | several | - | WP_027430197.1 | -
Manganese Mn2 transport via ABC system periplasm | ATP [cytosol] + H2O [cytosol] + Mn2+ [periplasm] -> ADP [cytosol] + H+ [cytosol] + Mn2+ [cytosol] + Phosphate [cytosol] | several | 3.6.3.35 | WP_027430299.1 and WP_034245118.1 and WP_034245121.1 | -
Zinc (Zn+2) ABC transporter, efflux (periplasm) | ATP [cytosol] + H2O [cytosol] + Zinc [cytosol] -> ADP [cytosol] + H+ [cytosol] + Phosphate [cytosol] + Zinc [periplasm] | several | 3.6.3.5 | WP_027431595.1 or WP_027431596.1 | -
Zinc transport in via permease (no H+) | Zinc [periplasm] -> Zinc [cytosol] | several | - | WP_027430197.1 | -
Zinc (Zn+2) transport out via proton antiport (periplasm) | Zinc [cytosol] + H+ [periplasm] -> H+ [cytosol] + Zinc [periplasm] | several | - | WP_034246475.1 | -
Zinc (Zn+2) transport via ABC system (periplasm) | ATP [cytosol] + H2O [cytosol] + Zinc [periplasm] -> ADP [cytosol] + H+ [cytosol] + Phosphate [cytosol] + Zinc [cytosol] | several | 3.6.3.5 | WP_027430299.1 and WP_034245118.1 and WP_034245121.1 | -